One subsystem of Path2Models BMID000000140838, a genome-scale metabolic model of Coprothermobacter proteolyticus (strain ATCC 35245 / DSM 5265 / BT): 13 reactions and 9 genes.
The model assigns no subsystems; reactions are grouped by the KEGG pathway of their KEGG reaction, so a group may be only a fragment of its pathway. Arrows are two-way because the pipeline did not curate directions.

1. Biotinyl-5'-AMP:apo-[carboxylase] ligase (AMP-forming), EC 6.3.4.10, 6.3.4.11, 6.3.4.15, 6.3.4.9
   H(+) + AMP + Holo-[carboxylase] <=> biotinyl-5'-AMP + Apo-[carboxylase]  (intracellular)
   Genes: COPRO5265_0393 or COPRO5265_1359
   KEGG R05145

2. biotin:CoA ligase (AMP-forming), EC 6.2.1.11, 6.3.4.10, 6.3.4.11, 6.3.4.15, 6.3.4.9
   H(+) + ATP + biotin <=> diphosphate(3-) + biotinyl-5'-AMP  (intracellular)
   Genes: COPRO5265_0393 or COPRO5265_1359
   KEGG R01074

3. 6-Carboxyhyxanoate:CoA ligase (AMP-forming), EC 6.2.1.14
   diphosphate(3-) + AMP + pimeloyl-CoA(5-) <=> CoA + pimelate(2-) + ATP  (intracellular)
   Genes: MetaCyc_GH7M_1277_MONOMER
   KEGG R03209

4. dethiobiotin:sulfur sulfurtransferase, EC 2.8.1.6
   2 H(+) + dethiobiotin(1-) + 2 S-adenosyl-L-methionine + 2 e(-) + a sulfur acceptor <=> biotin + 2 5'-deoxyadenosine + 2 L-methionine zwitterion  (intracellular)
   Genes: COPRO5265_0140
   KEGG R01078

5. 3-hydroxyglutaryl-[acp]-methyl-ester:NADP+ oxidoreductase, EC 1.1.1.100
   H(+) + NADPH + 3-Ketoglutaryl-[acp] methyl ester <=> NADP(+) + 3-Hydroxyglutaryl-[acp] methyl ester  (intracellular)
   Genes: COPRO5265_0404 or COPRO5265_1377
   KEGG R10116

6. 3-hydroxyglutaryl-[acp]-methyl-ester hydro-lyase, EC 4.2.1.59
   H2O + Enoylglutaryl-[acp] methyl ester <=> 3-Hydroxyglutaryl-[acp] methyl ester  (intracellular)
   Genes: COPRO5265_0250
   KEGG R10117

7. 3-hydroxypimeloyl-[acp]-methyl-ester:NADP+ oxidoreductase, EC 1.1.1.100
   H(+) + NADPH + 3-Ketopimeloyl-[acp] methyl ester <=> NADP(+) + 3-Hydroxypimeloyl-[acp] methyl ester  (intracellular)
   Genes: COPRO5265_0404 or COPRO5265_1377
   KEGG R10120

8. 3-hydroxypimeloyl-[acp]-methyl-ester hydro-lyase, EC 4.2.1.59
   H2O + Enoylpimeloyl-[acp] methyl ester <=> 3-Hydroxypimeloyl-[acp] methyl ester  (intracellular)
   Genes: COPRO5265_0250
   KEGG R10121

9. 6-Carboxyhexanoyl-CoA:L-alanine C-carboxyhexanoyltransferase (decarboxylating), EC 2.3.1.47
   H(+) + L-alanine zwitterion + pimeloyl-CoA(5-) <=> 8-amino-7-oxononanoic acid zwitterion + CoA + CO(2)  (intracellular)
   Genes: MetaCyc_GH7M_1277_MONOMER
   KEGG R03210

10. S-Adenosyl-L-methionine:8-amino-7-oxononanoate aminotransferase, EC 2.6.1.62
   8-amino-7-oxononanoic acid zwitterion + S-adenosyl-L-methionine <=> 7,8-diaminononanoate cation + S-adenosyl-4-methylthio-2-oxobutanoate  (intracellular)
   Genes: MetaCyc_GH7M_1063_MONOMER
   KEGG R03231

11. 7,8-Diaminononanoate:carbon-dioxide cyclo-ligase, EC 6.3.3.3
   3 H(+) + dethiobiotin(1-) + ADP + phosphate <=> 7,8-diaminononanoate cation + CO(2) + ATP  (intracellular)
   KEGG R03182

12. glutaryl-[acp]-methyl-ester:malonyl-[acyl-carrier protein] C-acyltransferase (decarboxylating), EC 2.3.1.179, 2.3.1.41
   CO(2) + holo-[acyl-carrier protein] + 3-Ketopimeloyl-[acp] methyl ester <=> carboxyacetyl-[acyl-carrier protein] + Glutaryl-[acp] methyl ester  (intracellular)
   Genes: COPRO5265_0253
   KEGG R10119

13. malonyl-[acyl-carrier protein]-methyl-ester:malonyl-[acyl-carrier protein] C-acyltransferase, EC 2.3.1.179, 2.3.1.41
   CO(2) + holo-[acyl-carrier protein] + 3-Ketoglutaryl-[acp] methyl ester <=> carboxyacetyl-[acyl-carrier protein] + Malonyl-[acp] methyl ester  (intracellular)
   Genes: COPRO5265_0253
   KEGG R10115

Genes: COPRO5265_0393, COPRO5265_1359, COPRO5265_0140, COPRO5265_0404, COPRO5265_1377, COPRO5265_0250, COPRO5265_0253, MetaCyc_GH7M_1277_MONOMER, MetaCyc_GH7M_1063_MONOMER

Subsystem: Biotin metabolism